Cardiolipin Biosynthesis CL(a-13:0/i-14:0/i-18:0/a-13:0) (SMP0046115, PW047021)

Organism: Homo sapiens
Category: Disease

Description
Cardiolipin (CL) is an important component of the inner mitochondrial membrane where it constitutes about 20% of the total lipid composition. It is essential for the optimal function of numerous enzymes that are involved in mitochondrial energy metabolism. (Wikipedia) Cardiolipin biosynthesis occurs mainly in the mitochondria, but there also exists an alternative synthesis route for CDP-diacylglycerol that takes place in the endoplasmic reticulum. This second route may supplement this pathway. All membrane-localized enzymes are coloured dark green in the image. First, dihydroxyacetone phosphate (or glycerone phosphate) from glycolysis is used by the cytosolic enzyme glycerol-3-phosphate dehydrogenase [NAD(+)] to synthesize sn-glycerol 3-phosphate. Second, the mitochondrial outer membrane enzyme glycerol-3-phosphate acyltransferase esterifies an acyl-group to the sn-1 position of sn-glycerol 3-phosphate to form 1-acyl-sn-glycerol 3-phosphate (lysophosphatidic acid or LPA). Third, the enzyme 1-acyl-sn-glycerol-3-phosphate acyltransferase converts LPA into phosphatidic acid (PA or 1,2-diacyl-sn-glycerol 3-phosphate) by esterifying an acyl-group to the sn-2 position of the glycerol backbone. PA is then transferred to the inner mitochondrial membrane to continue cardiolipin synthesis. Fourth, magnesium-dependent phosphatidate cytidylyltransferase catalyzes the conversion of PA into CDP-diacylglycerol. Fifth, CDP-diacylglycerol--glycerol-3-phosphate 3-phosphatidyltransferase synthesizes phosphatidylglycerophosphate (PGP). Sixth, phosphatidylglycerophosphatase and protein-tyrosine phosphatase dephosphorylates PGP to form phosphatidylglycerol (PG). Last, cardiolipin synthase catalyzes the synthesis of cardiolipin by transferring a phosphatidyl group from a second CDP-diacylglycerol to PG. It requires a divalent metal cation cofactor. Newly synthesized cardiolipins undergo remodeling, a process carried out by the enzyme tafazzin. A mutated tafazzin gene disrupts this post-synthetic remodeling and causes Barth syndrome (BTHS), an X-linked human disease (PMID: 16973164). BTHS patients seem to lack acyl specificity and consequently, many potential cardiolipin species can exist (PMID: 16226238).

Proteins
Phosphatidate cytidylyltransferase 2 (CDS2, O95674); Cardiolipin synthase (CRLS1, Q9UJA2); CDP-diacylglycerol--glycerol-3-phosphate 3-phosphatidyltransferase, mitochondrial (PGS1, Q32NB8); Glycerol-3-phosphate acyltransferase 1, mitochondrial (GPAM, Q9HCL2); Glycerol-3-phosphate dehydrogenase [NAD(+)], cytoplasmic (GPD1, P21695); Phosphatidylglycerophosphatase and protein-tyrosine phosphatase 1 (PTPMT1, Q8WUK0); 1-acyl-sn-glycerol-3-phosphate acyltransferase epsilon (AGPAT5, Q9NUQ2)

Metabolites
Anteisotridecanoyl-CoA; CDP-DG(a-13:0/i-14:0); CDP-DG(i-18:0/a-13:0); CL(a-13:0/i-14:0/i-18:0/a-13:0); Coenzyme A; Cytidine monophosphate; Cytidine triphosphate; Dihydroxyacetone phosphate; Glycerol 3-phosphate; Hydrogen Ion; Isotetradecanoyl-CoA; LPA(a-13:0/0:0); NAD; NADH; PA(a-13:0/i-14:0); PG(a-13:0/i-14:0); PGP(a-13:0/i-14:0); Phosphate; Pyrophosphate; Water

Steps
1. NADH + Dihydroxyacetone phosphate + Hydrogen Ion => NAD + Glycerol 3-phosphate; catalyst: Glycerol-3-phosphate dehydrogenase [NAD(+)], cytoplasmic (GPD1)
2. Anteisotridecanoyl-CoA + Glycerol 3-phosphate => Coenzyme A + LPA(a-13:0/0:0); catalyst: Glycerol-3-phosphate acyltransferase 1, mitochondrial (GPAM)
3. LPA(a-13:0/0:0) + Isotetradecanoyl-CoA => Coenzyme A + PA(a-13:0/i-14:0); catalyst: 1-acyl-sn-glycerol-3-phosphate acyltransferase epsilon (AGPAT5)
4. Cytidine triphosphate + PA(a-13:0/i-14:0) => CDP-DG(a-13:0/i-14:0) + Pyrophosphate; catalyst: Phosphatidate cytidylyltransferase 2 (CDS2); EC 2.7.7.41
5. CDP-DG(a-13:0/i-14:0) + Glycerol 3-phosphate => Cytidine monophosphate + PGP(a-13:0/i-14:0); catalyst: CDP-diacylglycerol--glycerol-3-phosphate 3-phosphatidyltransferase, mitochondrial (PGS1); EC 2.7.8.5
6. Water + PGP(a-13:0/i-14:0) => PG(a-13:0/i-14:0) + Phosphate; catalyst: Phosphatidylglycerophosphatase and protein-tyrosine phosphatase 1 (PTPMT1)
7. CDP-DG(i-18:0/a-13:0) + PG(a-13:0/i-14:0) => Cytidine monophosphate + CL(a-13:0/i-14:0/i-18:0/a-13:0); catalyst: Cardiolipin synthase (CRLS1)

Linked pathways
Glycolysis via Dihydroxyacetone phosphate

References
PMID 16678169, PMID 21173190, PMID 22409430, PMID 18238778, PMID 16460752, PMID 24549054, PMID 7772607, PMID 14702039, PMID 17974005